One subsystem of AGORA2 Streptococcus pneumoniae GA19077, a genome-scale metabolic model of Streptococcus pneumoniae GA19077, version 2.01: 9 reactions and 9 genes.

1. L-alanine dehydrogenase, EC 1.4.1.1
   L-alanine + H2O + NAD+ -> H+ + NADH + Ammonium + Pyruvate  (cytosol)
   Genes: 760797.3.1121.peg or 760797.3.1122.peg

2. Alanine Racemase, EC 5.1.1.1
   L-alanine <-> D-alanine  (cytosol)
   Genes: 760797.3.1861.peg

3. D-alanine--D-alanine ligase (EC 6.3.2.4)
   2 D-alanine + ATP -> ADP + D-Alanyl-D-alanine + H+ + phosphate  (cytosol)

4. Argininosuccinate Lyase, EC 4.3.2.1
   N(omega)-(L-Arginino)succinate <-> L-arginine + Fumarate  (cytosol)
   Genes: 760797.3.55_25.peg

5. Argininosuccinate Synthase, EC 6.3.4.5
   L-aspartate + ATP + L-citrulline -> AMP + N(omega)-(L-Arginino)succinate + H+ + Diphosphate  (cytosol)
   Genes: 760797.3.106_23.peg

6. Asparagine Synthase (Glutamine-Hydrolysing), EC 6.3.5.4
   L-aspartate + ATP + L-glutamine + H2O -> AMP + L-asparagine + L-glutamate + H+ + Diphosphate  (cytosol)
   Genes: 760797.3.315_11.peg

7. L-Asparagine Amidohydrolase / Cyanoamino Acid Metabolism / Nitrogen Metabolism Ec:3.5.1.1 Ec:3.5.1.38
   L-asparagine + H2O -> L-aspartate + Ammonium  (cytosol)
   Genes: 760797.3.2169_15.peg

8. asparagine synthetase, EC 6.3.1.1
   L-aspartate + ATP + Ammonium -> AMP + L-asparagine + H+ + Diphosphate  (cytosol)
   Genes: 760797.3.2140.peg

9. Aspartate Transaminase, EC 2.6.1.1
   2-Oxoglutarate + L-aspartate <-> L-glutamate + Oxaloacetate  (cytosol)
   Genes: 760797.3.1610.peg

Genes: 760797.3.1121.peg, 760797.3.1122.peg, 760797.3.1861.peg, 760797.3.55_25.peg, 760797.3.106_23.peg, 760797.3.315_11.peg, 760797.3.2140.peg, 760797.3.1610.peg, 760797.3.2169_15.peg

Subsystem: Alanine and aspartate metabolism